Pathway: Dioxin degradation - Pectobacterium atrosepticum 21A
KEGG pathway pato00621
Organism: Pectobacterium atrosepticum 21A (Prokaryotes > Bacteria > Enterobacteria > Pectobacterium)
The steps and any description are KEGG's general ones. This genome's genes are matched to them by orthology.
Class: Metabolism > Xenobiotics biodegradation and metabolism

Reactions:
4-Hydroxy-2-oxopentanoate => Pyruvate + Acetaldehyde. Acetaldehyde + Pyruvate <=> 4-Hydroxy-2-oxopentanoate (R00750, EC 4.1.3.39). Catalysed by 4-hydroxy 2-oxovalerate aldolase: nahM (GZ59_14680).
Acetaldehyde => Acetyl-CoA. Acetaldehyde + CoA + NAD+ <=> Acetyl-CoA + NADH + H+ (R00228, EC 1.2.1.10). Catalysed by acetaldehyde/propanal dehydrogenase: nahO (GZ59_14670).
2-Hydroxymuconate <=> gamma-Oxalocrotonate (R03966, EC 5.3.2.6). Catalysed by 4-oxalocrotonate tautomerase: GZ59_23160, GZ59_07790.
